Cardiolipin Biosynthesis CL(18:1(9Z)/16:0/22:5(7Z,10Z,13Z,16Z,19Z)/18:1(9Z)) (SMP0094386, PW095407)

Organism: Rattus norvegicus
Category: Metabolic

Steps:
1. NADH + Dihydroxyacetone phosphate + Hydrogen Ion => NAD + Glycerol 3-phosphate; enzyme: Glycerol-3-phosphate dehydrogenase [NAD(+)], cytoplasmic (Gpd1l)
2. Oleoyl-CoA + Glycerol 3-phosphate => Coenzyme A + LPA(18:1(9Z)/0:0); enzyme: Glycerol-3-phosphate acyltransferase 2, mitochondrial (Gpat2)
3. LPA(18:1(9Z)/0:0) + Palmityl-CoA => Coenzyme A + PA(18:1(9Z)/16:0); enzyme: 1-acylglycerol-3-phosphate O-acyltransferase 1
4. Transport: PA(18:1(9Z)/16:0) [Mitochondrial Outer Membrane] => PA(18:1(9Z)/16:0) [Mitochondrial Inner Membrane]
5. PA(18:1(9Z)/16:0) + Cytidine triphosphate => CDP-DG(18:1(9Z)/16:0) + Pyrophosphate; enzyme: Phosphatidate cytidylyltransferase (Cds2); EC 2.7.7.41
6. CDP-DG(18:1(9Z)/16:0) + Glycerol 3-phosphate => Cytidine monophosphate + PGP(18:1(9Z)/16:0); enzyme: CDP-diacylglycerol--glycerol-3-phosphate 3-phosphatidyltransferase (Pgs1); EC 2.7.8.5
7. PGP(18:1(9Z)/16:0) + Water => PG(18:1(9Z)/16:0) + Phosphate; enzyme: Phosphatidylglycerophosphatase and protein-tyrosine phosphatase 1 (Ptpmt1)
8. CDP-DG(22:5(7Z,10Z,13Z,16Z,19Z)/18:1(9Z)) + PG(18:1(9Z)/16:0) => Cytidine monophosphate + CL(18:1(9Z)/16:0/22:5(7Z,10Z,13Z,16Z,19Z)/18:1(9Z)); enzyme: Cardiolipin synthase (CMP-forming) (Crls1)

Linked pathways:
Glycolysis via Dihydroxyacetone phosphate

Proteins:
Phosphatidate cytidylyltransferase (Cds2, G3V8W2); Phosphatidylglycerophosphatase and protein-tyrosine phosphatase 1 (Ptpmt1, G3V7B6); CDP-diacylglycerol--glycerol-3-phosphate 3-phosphatidyltransferase (Pgs1, D4A5W8); Cardiolipin synthase (CMP-forming) (Crls1, Q5U2V5); Glycerol-3-phosphate dehydrogenase [NAD(+)] (Gpd1l, D3ZAP9); Glycerol-3-phosphate acyltransferase 2, mitochondrial (Gpat2, D3ZI76); 1-acylglycerol-3-phosphate O-acyltransferase 1

Metabolites:
CDP-DG(18:1(9Z)/16:0); CDP-DG(22:5(7Z,10Z,13Z,16Z,19Z)/18:1(9Z)); CL(18:1(9Z)/16:0/22:5(7Z,10Z,13Z,16Z,19Z)/18:1(9Z)); Coenzyme A; Cytidine monophosphate; Cytidine triphosphate; Dihydroxyacetone phosphate; Glycerol 3-phosphate; Hydrogen Ion; LPA(18:1(9Z)/0:0); NAD; NADH; Oleoyl-CoA; PA(18:1(9Z)/16:0); PG(18:1(9Z)/16:0); PGP(18:1(9Z)/16:0); Palmityl-CoA; Phosphate; Pyrophosphate; Water

Description:
Cardiolipin (CL) is an important component of the inner mitochondrial membrane where it constitutes about 20% of the total lipid composition. It is essential for the optimal function of numerous enzymes that are involved in mitochondrial energy metabolism (Wikipedia). Cardiolipin biosynthesis occurs mainly in the mitochondria, but there also exists an alternative synthesis route for CDP-diacylglycerol that takes place in the endoplasmic reticulum. This second route may supplement this pathway. All membrane-localized enzymes are coloured dark green in the image. First, dihydroxyacetone phosphate (or glycerone phosphate) from glycolysis is used by the cytosolic enzyme glycerol-3-phosphate dehydrogenase [NAD(+)] to synthesize sn-glycerol 3-phosphate. Second, the mitochondrial outer membrane enzyme glycerol-3-phosphate acyltransferase esterifies an acyl-group to the sn-1 position of sn-glycerol 3-phosphate to form 1-acyl-sn-glycerol 3-phosphate (lysophosphatidic acid or LPA). Third, the enzyme 1-acyl-sn-glycerol-3-phosphate acyltransferase converts LPA into phosphatidic acid (PA or 1,2-diacyl-sn-glycerol 3-phosphate) by esterifying an acyl-group to the sn-2 position of the glycerol backbone. PA is then transferred to the inner mitochondrial membrane to continue cardiolipin synthesis. Fourth, magnesium-dependent phosphatidate cytidylyltransferase catalyzes the conversion of PA into CDP-diacylglycerol. Fifth, CDP-diacylglycerol--glycerol-3-phosphate 3-phosphatidyltransferase synthesizes phosphatidylglycerophosphate (PGP). Sixth, phosphatidylglycerophosphatase and protein-tyrosine phosphatase dephosphorylates PGP to form phosphatidylglycerol (PG). Last, cardiolipin synthase catalyzes the synthesis of cardiolipin by transferring a phosphatidyl group from a second CDP-diacylglycerol to PG. It requires a divalent metal cation cofactor.